Terpenoid backbone biosynthesis in Lactiplantibacillus plantarum
Subsystem of Lactobacillus plantarum strain PS128 (Tjmoutinho/Lactobacillus), a genome-scale metabolic model of Lactiplantibacillus plantarum. It holds 9 reactions and 13 genes.
The model file names no subsystems; reactions are grouped by the subsystem or pathway that their identifiers have in BiGG, VMH, KEGG or MetaCyc, so a group may be only a fragment of its pathway.

1. ATP:(R)-mevalonate 5-phosphotransferase (rxn01607_c), EC 2.7.1.36
   ATP + Mevalonic acid ⇌ ADP + H+ + 5-phosphomevalonate  (cytosol)
   Genes: 1590_._148_._peg_._556 or (1590_._148_._peg_._1860 or 1590_._148_._peg_._2069 or 1590_._148_._peg_._3166)

2. ATP:(R)-5-phosphomevalonate phosphotransferase (rxn02322_c), EC 2.7.4.2
   ATP + H+ + 5-phosphomevalonate ⇌ ADP + 5-diphosphomevalonate  (cytosol)
   Genes: 1590_._148_._peg_._558

3. ATP:(R)-5-diphosphomevalonate carboxy-lyase (adding ATP; isopentenyl-diphosphate-forming) (rxn00829_c), EC 4.1.1.33
   ATP + 5-diphosphomevalonate → ADP + Phosphate + CO2 + Isopentenyldiphosphate  (cytosol)
   Genes: 1590_._148_._peg_._557

4. trans,trans-Farnesyl-diphosphate:isopentenyl-diphosphate farnesyltranstransferase (rxn01486_c), EC 2.5.1.29
   Isopentenyldiphosphate + Farnesyldiphosphate → PPi + H+ + Geranylgeranyl diphosphate  (cytosol)
   Genes: (1590_._148_._peg_._1063 or 1590_._148_._peg_._1129) or 1590_._148_._peg_._1128

5. Isopentenyl-diphosphate delta3-delta2-isomerase (rxn00830_c), EC 5.3.3.2
   Isopentenyldiphosphate ⇌ DMAPP  (cytosol)
   Genes: 1590_._148_._peg_._559

6. Dimethylallyl-diphosphate:isopentenyl-diphosphate (rxn01213_c), EC 2.5.1.1
   Isopentenyldiphosphate + DMAPP → PPi + H+ + Geranyldiphosphate  (cytosol)
   Genes: 1590_._148_._peg_._670

7. Geranyl-diphosphate:isopentenyl-diphosphate geranyltrans-transferase (rxn01466_c), EC 2.5.1.10
   Isopentenyldiphosphate + Geranyldiphosphate → PPi + H+ + Farnesyldiphosphate  (cytosol)
   Genes: 1590_._148_._peg_._670 or 1590_._148_._peg_._670

8. Undecaprenyl diphosphate synthase (rxn09345_c), EC 2.5.1.31
   8 Isopentenyldiphosphate + Farnesyldiphosphate ⇌ 8 PPi + 8 H+ + Bactoprenyl diphosphate  (cytosol)
   Genes: 1590_._148_._peg_._295

9. (R)-Mevalonate:NAD+ oxidoreductase (CoA-acetylating) (rxn01500_c), EC 1.1.1.88
   2 NAD + CoA + Mevalonic acid ⇌ 2 NADH + 2 H+ + HMG-CoA  (cytosol)
   Genes: 1590_._148_._peg_._1608

Genes: 1590_._148_._peg_._1063, 1590_._148_._peg_._1129, 1590_._148_._peg_._1128, 1590_._148_._peg_._559, 1590_._148_._peg_._557, 1590_._148_._peg_._556, 1590_._148_._peg_._1860, 1590_._148_._peg_._2069, 1590_._148_._peg_._3166, 1590_._148_._peg_._1608, 1590_._148_._peg_._670, 1590_._148_._peg_._558, 1590_._148_._peg_._295